A KEGG organism pathway
Organism: Salmonella enterica subsp. enterica serovar Choleraesuis (Prokaryotes > Bacteria > Enterobacteria > Salmonella)
Genes are placed on KEGG's reference pathway by orthology. The organism may not use every step.

Reactions:
* Daidzin => Daidzein. Daidzin + H2O <=> Daidzein + beta-D-Glucose (R13051, EC 3.2.1.21). Catalysed by beta-glucosidase: bglX (SCH_2182).
* Genistin => Genistein. Genistin + H2O <=> Genistein + beta-D-Glucose (R13052, EC 3.2.1.21). Catalysed by beta-glucosidase: bglX.
* Isoquercitrin => Quercetin. Isoquercitrin + H2O <=> Quercetin + beta-D-Glucose (R13065, EC 3.2.1.21). Catalysed by beta-glucosidase: bglX.
* Naringenin 7-O-beta-D-glucoside => Naringenin. Naringenin 7-O-beta-D-glucoside + H2O <=> Naringenin + beta-D-Glucose (R13081, EC 3.2.1.21). Catalysed by beta-glucosidase: bglX.

This pathway is Degradation of flavonoids - Salmonella enterica subsp. enterica serovar Choleraesuis.
KEGG pathway sec00946
Class: Metabolism > Biosynthesis of other secondary metabolites

Flavonoids are polyphenolic compounds with the C6-C3-C6 skeleton structure. Natural flavonoids, including their O-glycoside and C-glycoside forms, are synthesized as plant secondary metabolites and thus ubiquitously found in foods of plant origin. Because of the potential health benefits of dietary flavonoids, there has been much interest in characterizing the involvement of gut microbiome and identifying key metabolites and their interactions. For example, equol metabolized from soy products is known to have estrogenic activity.
